A KEGG organism pathway
Organism: Mycoplasma phocae (Prokaryotes > Bacteria > Mycoplasmatota > Metamycoplasma)
Derived from the reference map by orthology, which does not show that the pathway is active here.

## Reaction sequence 1
1) Glycerone phosphate <=> D-Glyceraldehyde 3-phosphate. D-Glyceraldehyde 3-phosphate <=> Glycerone phosphate (R01015, EC 5.3.1.1). Catalysed by triosephosphate isomerase (TIM): DA803_00900.
2) D-Glyceraldehyde 3-phosphate <=> 3-Phospho-D-glyceroyl phosphate. D-Glyceraldehyde 3-phosphate + Orthophosphate + NAD+ <=> 3-Phospho-D-glyceroyl phosphate + NADH + H+ (R01061, EC 1.2.1.12). Catalysed by glyceraldehyde 3-phosphate dehydrogenase (phosphorylating): gap (DA803_02545).
3) 3-Phospho-D-glyceroyl phosphate <=> 3-Phospho-D-glycerate. ATP + 3-Phospho-D-glycerate <=> ADP + 3-Phospho-D-glyceroyl phosphate (R01512, EC 2.7.2.3). Catalysed by phosphoglycerate kinase: pgk (DA803_00570).
4) 3-Phospho-D-glycerate <=> 2-Phospho-D-glycerate. 2-Phospho-D-glycerate <=> 3-Phospho-D-glycerate (R01518, EC 5.4.2.12). Catalysed by 2,3-bisphosphoglycerate-independent phosphoglycerate mutase: DA803_03215.
5) 2-Phospho-D-glycerate <=> Phosphoenolpyruvate. 2-Phospho-D-glycerate <=> Phosphoenolpyruvate + H2O (R00658, EC 4.2.1.11). Catalysed by enolase 1/2/3: DA803_00475.
6) Phosphoenolpyruvate <=> Pyruvate. ATP + Pyruvate <=> ADP + Phosphoenolpyruvate (R00200, EC 2.7.1.40). Catalysed by pyruvate kinase: pyk (DA803_02630).

## Reaction sequence 2 (genes listed for only part of it)
1) CO2 + D-Ribulose 1,5-bisphosphate <=> 3-Phospho-D-glycerate. Reaction R00024. No gene is listed for this step.
2) 3-Phospho-D-glycerate <=> 3-Phospho-D-glyceroyl phosphate. Reaction R01512 (pgk), as in step 3 of reaction sequence 1.
3) 3-Phospho-D-glyceroyl phosphate <=> D-Glyceraldehyde 3-phosphate. Reaction R01061 (gap), as in step 2 of reaction sequence 1.
4) D-Glyceraldehyde 3-phosphate <=> Glycerone phosphate. Reaction R01015 (DA803_00900), as in step 1 of reaction sequence 1.
5) D-Glyceraldehyde 3-phosphate + Glycerone phosphate <=> D-Fructose 1,6-bisphosphate. D-Fructose 1,6-bisphosphate <=> Glycerone phosphate + D-Glyceraldehyde 3-phosphate (R01068, EC 4.1.2.13). Catalysed by fructose-bisphosphate aldolase, class II: DA803_01295.
6) D-Fructose 1,6-bisphosphate <=> D-Fructose 6-phosphate. Reaction R00762. No gene is listed for this step.
7) D-Fructose 6-phosphate + D-Glyceraldehyde 3-phosphate <=> D-Erythrose 4-phosphate + D-Xylulose 5-phosphate (R01067, EC 2.2.1.1). Catalysed by transketolase: DA803_01415.
8) D-Erythrose 4-phosphate + Glycerone phosphate <=> Sedoheptulose 1,7-bisphosphate. Sedoheptulose 1,7-bisphosphate <=> Glycerone phosphate + D-Erythrose 4-phosphate (R01829, EC 4.1.2.13). Catalysed by fructose-bisphosphate aldolase, class II: DA803_01295.
9) From the product of step 7: D-Erythrose 4-phosphate + D-Fructose 6-phosphate <=> Sedoheptulose 7-phosphate + D-Glyceraldehyde 3-phosphate. Reaction R08575. No gene is listed for this step.
10) From the product of step 8: Sedoheptulose 1,7-bisphosphate <=> Sedoheptulose 7-phosphate. Reaction R01845. No gene is listed for this step.
11) Sedoheptulose 7-phosphate + D-Glyceraldehyde 3-phosphate <=> D-Ribose 5-phosphate + D-Xylulose 5-phosphate (R01641, EC 2.2.1.1). Catalysed by transketolase: DA803_01415.
12) D-Ribose 5-phosphate <=> D-Ribulose 5-phosphate (R01056, EC 5.3.1.6). Catalysed by ribose 5-phosphate isomerase B: DA803_01945.
13) From the product of step 11: D-Xylulose 5-phosphate <=> D-Ribulose 5-phosphate. D-Ribulose 5-phosphate <=> D-Xylulose 5-phosphate (R01529, EC 5.1.3.1). Catalysed by ribulose-phosphate 3-epimerase: DA803_03085.
14) D-Ribulose 5-phosphate <=> D-Ribulose 1,5-bisphosphate. Reaction R01523. No gene is listed for this step.

## Reaction sequence 3 (genes listed for only part of it)
1) beta-D-Glucose 6-phosphate <=> D-Glucono-1,5-lactone 6-phosphate. Reaction R02736 or R10907. No gene is listed for this step.
2) D-Glucono-1,5-lactone 6-phosphate <=> 6-Phospho-D-gluconate. Reaction R02035. No gene is listed for this step.
3) 6-Phospho-D-gluconate <=> D-Ribulose 5-phosphate. Reaction R01528 or R10221. No gene is listed for this step.
4) D-Ribulose 5-phosphate <=> D-Xylulose 5-phosphate. Reaction R01529 (DA803_03085), as in step 13 of reaction sequence 2.
5) From the product of step 3: D-Ribulose 5-phosphate <=> D-Ribose 5-phosphate. Reaction R01056 (DA803_01945), as in step 12 of reaction sequence 2.
6) D-Ribose 5-phosphate + D-Xylulose 5-phosphate <=> Sedoheptulose 7-phosphate + D-Glyceraldehyde 3-phosphate. Reaction R01641 (DA803_01415), as in step 11 of reaction sequence 2.
7) Sedoheptulose 7-phosphate + D-Glyceraldehyde 3-phosphate <=> D-Erythrose 4-phosphate + D-Fructose 6-phosphate. Reaction R08575. No gene is listed for this step.
8) D-Erythrose 4-phosphate + D-Xylulose 5-phosphate <=> D-Fructose 6-phosphate + D-Glyceraldehyde 3-phosphate. Reaction R01067 (DA803_01415), as in step 7 of reaction sequence 2.
9) D-Fructose 6-phosphate <=> alpha-D-Glucose 6-phosphate. alpha-D-Glucose 6-phosphate <=> D-Fructose 6-phosphate (R13199, EC 5.3.1.9). Catalysed by glucose-6-phosphate isomerase: DA803_00080.
10) alpha-D-Glucose 6-phosphate <=> beta-D-Glucose 6-phosphate (R02739, EC 5.3.1.9). Catalysed by glucose-6-phosphate isomerase: DA803_00080.

## Reaction sequence 4 (genes listed for only part of it)
1) Tetrahydrofolate <=> 5,10-Methylenetetrahydrofolate. 5,10-Methylenetetrahydrofolate + Glycine + H2O <=> Tetrahydrofolate + L-Serine (R00945, EC 2.1.2.1). Catalysed by glycine hydroxymethyltransferase: glyA (DA803_03000).
2) 5,10-Methylenetetrahydrofolate <=> 5,10-Methenyltetrahydrofolate. 5,10-Methylenetetrahydrofolate + NADP+ <=> 5,10-Methenyltetrahydrofolate + NADPH (R01220, EC 1.5.1.5). Catalysed by methylenetetrahydrofolate dehydrogenase (NADP+) / methenyltetrahydrofolate cyclohydrolase: DA803_01070.
3) 5,10-Methenyltetrahydrofolate <=> 10-Formyltetrahydrofolate. 5,10-Methenyltetrahydrofolate + H2O <=> 10-Formyltetrahydrofolate + H+ (R01655, EC 3.5.4.9). Catalysed by methylenetetrahydrofolate dehydrogenase (NADP+) / methenyltetrahydrofolate cyclohydrolase: DA803_01070.
4) 10-Formyltetrahydrofolate <=> Tetrahydrofolate. Reaction R00943. No gene is listed for this step.

## Further reactions
  L-Methionine <=> S-Adenosyl-L-methionine. Orthophosphate + Diphosphate + S-Adenosyl-L-methionine <=> ATP + L-Methionine + H2O (R00177, EC 2.5.1.6). Catalysed by S-adenosylmethionine synthetase: DA803_00565.
  5'-Methylthioadenosine <=> 5-Methylthio-D-ribose. 5'-Methylthioadenosine + H2O <=> Adenine + 5-Methylthio-D-ribose (R01401, EC 3.2.2.9). Catalysed by adenosylhomocysteine nucleosidase: DA803_00040.
  L-Glutamate <=> L-Glutamyl-tRNA(Glu). tRNA(Glu) + L-Glutamate + ATP <=> L-Glutamyl-tRNA(Glu) + Diphosphate + AMP (R05578, EC 6.1.1.24). Catalysed by nondiscriminating glutamyl-tRNA synthetase: DA803_02805.
  Uridine <=> alpha-D-Ribose 1-phosphate. Uridine + Orthophosphate <=> Uracil + alpha-D-Ribose 1-phosphate (R01876, EC 2.4.2.2). Catalysed by pyrimidine-nucleoside phosphorylase: DA803_01890.
  Guanosine <=> alpha-D-Ribose 1-phosphate. Guanosine + Orthophosphate <=> Guanine + alpha-D-Ribose 1-phosphate (R02147, EC 2.4.2.1). Catalysed by purine-nucleoside phosphorylase: deoD (DA803_01895).
  5-Amino-6-(5'-phospho-D-ribitylamino)uracil <=> 5-Amino-6-(1-D-ribitylamino)uracil. 5-Amino-6-(5'-phospho-D-ribitylamino)uracil + H2O <=> 5-Amino-6-(1-D-ribitylamino)uracil + Orthophosphate (R07280, EC 3.1.3.104). Catalysed by 5-amino-6-(5-phospho-D-ribitylamino)uracil phosphatase: DA803_01870.
  Riboflavin <=> FMN. ATP + Riboflavin <=> ADP + FMN (R00549, EC 2.7.1.26). Catalysed by riboflavin kinase / FMN adenylyltransferase: DA803_01365.
  FMN <=> FAD. ATP + FMN <=> Diphosphate + FAD (R00161, EC 2.7.7.2). Catalysed by riboflavin kinase / FMN adenylyltransferase: DA803_01365.
  Adenylyl-[sulfur-carrier protein] <=> Thiocarboxy-[sulfur-carrier protein]. [Enzyme]-S-sulfanylcysteine + Adenylyl-[sulfur-carrier protein] + Reduced acceptor <=> AMP + Thiocarboxy-[sulfur-carrier protein] + [Enzyme]-cysteine + Acceptor (R07461, EC 2.8.1.4). Catalysed by tRNA uracil 4-sulfurtransferase: DA803_02445.
  Nicotinate D-ribonucleotide <=> Deamino-NAD+. ATP + Nicotinate D-ribonucleotide <=> Diphosphate + Deamino-NAD+ (R03005, EC 2.7.7.18). Catalysed by nicotinate-nucleotide adenylyltransferase: nadD (DA803_02130).
  Deamino-NAD+ <=> NAD+. ATP + Deamino-NAD+ + Ammonia <=> AMP + Diphosphate + NAD+ (R00189, EC 6.3.1.5). Catalysed by NAD+ synthase: nadE (DA803_01430).
  Anthraniloyl-CoA <=> 2-Methylquinolin-4-ol. Anthraniloyl-CoA + 2 Malonyl-CoA <=> 2-Methylquinolin-4-ol + 3 CO2 + 3 CoA (R12049, EC 2.3.1.-). Catalysed by acyl carrier protein: DA803_01390.
  Acetate <=> Acetyl phosphate. ATP + Acetate <=> ADP + Acetyl phosphate (R00315, EC 2.7.2.1). Catalysed by acetate kinase: DA803_02485.
  Inosine <=> Hypoxanthine. Inosine + Orthophosphate <=> Hypoxanthine + alpha-D-Ribose 1-phosphate (R01863, EC 2.4.2.1). Catalysed by purine-nucleoside phosphorylase: deoD.
  Thiamin monophosphate <=> Thiamine. Thiamin monophosphate + H2O <=> Thiamine + Orthophosphate (R02135, EC 3.1.3.100). Catalysed by ribosome biogenesis GTPase / thiamine phosphate phosphatase: rsgA (DA803_03080).
  2-trans,6-trans-Farnesal <=> Farnesoic acid. 2-trans,6-trans-Farnesal + NAD+ + H2O <=> Farnesoic acid + NADH + H+ (R08146, EC 1.2.1.3). Catalysed by aldehyde dehydrogenase (NAD+): DA803_01720.
  S-Adenosyl-L-homocysteine <=> S-Ribosyl-L-homocysteine. S-Adenosyl-L-homocysteine + H2O <=> S-Ribosyl-L-homocysteine + Adenine (R00194, EC 3.2.2.9). Catalysed by adenosylhomocysteine nucleosidase: DA803_00040.
  dTMP <=> dTDP. ATP + dTMP <=> ADP + dTDP (R02094, EC 2.7.4.9). Catalysed by dTMP kinase: tmk (DA803_01545).
  Carbamoyl phosphate <=> L-Citrulline. Carbamoyl phosphate + L-Ornithine <=> Orthophosphate + L-Citrulline (R01398, EC 2.1.3.3). Catalysed by ornithine carbamoyltransferase: argF (DA803_00295).
  3-Aminopropanal <=> beta-Alanine. 3-Aminopropanal + NAD+ + H2O <=> beta-Alanine + NADH + H+ (R00904, EC 1.2.1.3). Catalysed by aldehyde dehydrogenase (NAD+): DA803_01720.
  AMP <=> ADP. ATP + AMP <=> 2 ADP (R00127, EC 2.7.4.3). Catalysed by adenylate kinase: DA803_00805.
  GMP <=> GDP. ATP + GMP <=> ADP + GDP (R00332, EC 2.7.4.8). Catalysed by guanylate kinase: DA803_03065.
  UMP <=> UDP. ATP + UMP <=> ADP + UDP (R00158, EC 2.7.4.22). Catalysed by uridylate kinase: DA803_02960.
  N4-Acetylaminobutanal <=> 4-Acetamidobutanoate. N4-Acetylaminobutanal + NAD+ + H2O <=> 4-Acetamidobutanoate + NADH + H+ (R05050, EC 1.2.1.3). Catalysed by aldehyde dehydrogenase (NAD+): DA803_01720.
  1-Acyl-sn-glycerol 3-phosphate <=> Phosphatidate. Phosphatidate + CoA <=> 1-Acyl-sn-glycerol 3-phosphate + Acyl-CoA (R02241, EC 2.3.1.51). Catalysed by 1-acyl-sn-glycerol-3-phosphate acyltransferase: DA803_01765.
  2,5-Dioxopentanoate <=> 2-Oxoglutarate. 2,5-Dioxopentanoate + NADP+ + H2O <=> 2-Oxoglutarate + NADPH + H+ (R00264, EC 1.2.1.3). Catalysed by aldehyde dehydrogenase (NAD+): DA803_01720.
  alpha-D-Glucose 6-phosphate <=> D-Glucose 1-phosphate. D-Glucose 1-phosphate <=> alpha-D-Glucose 6-phosphate (R00959, EC 5.4.2.2). Catalysed by phosphoglucomutase: DA803_00410.
  Phosphatidate <=> CDP-diacylglycerol. CTP + Phosphatidate <=> Diphosphate + CDP-diacylglycerol (R01799, EC 2.7.7.41). Catalysed by phosphatidate cytidylyltransferase: DA803_02970.
  D-Glucose 1-phosphate <=> D-Glucose 6-phosphate (R08639, EC 5.4.2.2). Catalysed by phosphoglucomutase: DA803_00410.
  D-Ribose 5-phosphate <=> 5-Phospho-alpha-D-ribose 1-diphosphate. ATP + D-Ribose 5-phosphate <=> AMP + 5-Phospho-alpha-D-ribose 1-diphosphate (R01049, EC 2.7.6.1). Catalysed by ribose-phosphate pyrophosphokinase: DA803_00140.
  CoA <=> Acyl-carrier protein. CoA + Apo-[acyl-carrier protein] <=> Adenosine 3',5'-bisphosphate + Acyl-carrier protein (R01625, EC 2.7.8.7). Catalysed by holo-[acyl-carrier protein] synthase: DA803_01760.
  Ammonia <=> Carbamoyl phosphate. ATP + Ammonia + HCO3- <=> ADP + Carbamoyl phosphate + H2O (R00150, EC 2.7.2.2). Catalysed by carbamate kinase: DA803_00300.
  Acetaldehyde <=> Acetate. Acetaldehyde + NAD+ + H2O <=> Acetate + NADH + H+ (R00710, EC 1.2.1.3). Catalysed by aldehyde dehydrogenase (NAD+): DA803_01720.
  Pyruvate <=> (S)-Lactate. (S)-Lactate + NAD+ <=> Pyruvate + NADH + H+ (R00703, EC 1.1.1.27). Catalysed by L-lactate dehydrogenase: DA803_00085.
  Phosphoenolpyruvate <=> Pyruvate. Nucleoside triphosphate + Pyruvate <=> NDP + Phosphoenolpyruvate (R02320, EC 2.7.1.40). Catalysed by pyruvate kinase: pyk.
  (S)-Methylmalonate semialdehyde <=> Methylmalonate. (S)-Methylmalonate semialdehyde + NAD+ + H2O <=> Methylmalonate + NADH + H+ (R03869, EC 1.2.1.3). Catalysed by aldehyde dehydrogenase (NAD+): DA803_01720.
  GDP <=> GTP. GTP + Pyruvate <=> GDP + Phosphoenolpyruvate (R00430, EC 2.7.1.40). Catalysed by pyruvate kinase: pyk.
  Guanine <=> GMP. GMP + Diphosphate <=> Guanine + 5-Phospho-alpha-D-ribose 1-diphosphate (R01229, EC 2.4.2.8). Catalysed by hypoxanthine phosphoribosyltransferase: hpt (DA803_01080).
  Xanthine <=> Xanthosine 5'-phosphate. Xanthosine 5'-phosphate + Diphosphate <=> Xanthine + 5-Phospho-alpha-D-ribose 1-diphosphate (R02142, EC 2.4.2.8). Catalysed by hypoxanthine phosphoribosyltransferase: hpt.
  Xanthosine <=> Xanthine. Xanthosine + Orthophosphate <=> Xanthine + alpha-D-Ribose 1-phosphate (R02297, EC 2.4.2.1). Catalysed by purine-nucleoside phosphorylase: deoD.
  Deoxyguanosine <=> Guanine. Deoxyguanosine + Orthophosphate <=> Guanine + 2-Deoxy-D-ribose 1-phosphate (R01969, EC 2.4.2.1). Catalysed by purine-nucleoside phosphorylase: deoD.
  Tetrahydrofolate <=> 10-Formyltetrahydrofolate. L-Methionyl-tRNA + 10-Formyltetrahydrofolate <=> Tetrahydrofolate + N-Formylmethionyl-tRNA (R03940, EC 2.1.2.9). Catalysed by methionyl-tRNA formyltransferase: DA803_02790.
  Adenosine <=> Adenine. Adenosine + Orthophosphate <=> Adenine + alpha-D-Ribose 1-phosphate (R01561, EC 2.4.2.1). Catalysed by purine-nucleoside phosphorylase: deoD.
  AMP <=> Adenine. AMP + Diphosphate <=> Adenine + 5-Phospho-alpha-D-ribose 1-diphosphate (R00190, EC 2.4.2.7). Catalysed by adenine phosphoribosyltransferase: DA803_03240.
  P1,P4-Bis(5'-adenosyl)tetraphosphate <=> ATP. P1,P4-Bis(5'-adenosyl)tetraphosphate + H2O <=> ATP + AMP (R00184, EC 3.6.1.17). Catalysed by bis(5'-nucleosidyl)-tetraphosphatase: DA803_01570.
  dATP <=> dADP. dATP + Pyruvate <=> dADP + Phosphoenolpyruvate (R01138, EC 2.7.1.40). Catalysed by pyruvate kinase: pyk.
  dADP <=> dAMP. ATP + dAMP <=> ADP + dADP (R01547, EC 2.7.4.3). Catalysed by adenylate kinase: DA803_00805.
  Deoxyadenosine <=> Adenine. Deoxyadenosine + Orthophosphate <=> Adenine + 2-Deoxy-D-ribose 1-phosphate (R02557, EC 2.4.2.1). Catalysed by purine-nucleoside phosphorylase: deoD.
  1-(5'-Phosphoribosyl)-5-amino-4-imidazolecarboxamide <=> 5-Amino-4-imidazolecarboxyamide. 1-(5'-Phosphoribosyl)-5-amino-4-imidazolecarboxamide + Diphosphate <=> 5-Amino-4-imidazolecarboxyamide + 5-Phospho-alpha-D-ribose 1-diphosphate (R04378, EC 2.4.2.7). Catalysed by adenine phosphoribosyltransferase: DA803_03240.
  Hypoxanthine <=> Deoxyinosine. Deoxyinosine + Orthophosphate <=> Hypoxanthine + 2-Deoxy-D-ribose 1-phosphate (R02748, EC 2.4.2.1). Catalysed by purine-nucleoside phosphorylase: deoD.
  IMP <=> Hypoxanthine. IMP + Diphosphate <=> Hypoxanthine + 5-Phospho-alpha-D-ribose 1-diphosphate (R01132, EC 2.4.2.8). Catalysed by hypoxanthine phosphoribosyltransferase: hpt.
  D-Fructose 1-phosphate <=> Glycerone phosphate. D-Fructose 1-phosphate <=> Glycerone phosphate + D-Glyceraldehyde (R02568, EC 4.1.2.13). Catalysed by fructose-bisphosphate aldolase, class II: DA803_01295.
  Cytidine <=> Uridine. Cytidine + H2O <=> Uridine + Ammonia (R01878, EC 3.5.4.5). Catalysed by cytidine deaminase: DA803_00945.
  Cytidine <=> Cytosine. Cytidine + Orthophosphate <=> Cytosine + alpha-D-Ribose 1-phosphate (R02296, EC 2.4.2.2). Catalysed by pyrimidine-nucleoside phosphorylase: DA803_01890.
  CDP <=> CMP. ATP + CMP <=> ADP + CDP (R00512, EC 2.7.4.25). Catalysed by CMP/dCMP kinase: cmk (DA803_01330).
  dUDP <=> dUMP. ATP + dUMP <=> ADP + dUDP (R02098, EC 2.7.4.9). Catalysed by dTMP kinase: tmk.
  dUMP <=> dCMP. dCMP + H2O <=> dUMP + Ammonia (R01663, EC 3.5.4.12). Catalysed by dCMP deaminase: DA803_00865.
  L-Serine <=> 5,10-Methylenetetrahydromethanopterin. L-Serine + 5,6,7,8-Tetrahydromethanopterin <=> 5,10-Methylenetetrahydromethanopterin + Glycine + H2O (R09099, EC 2.1.2.1). Catalysed by glycine hydroxymethyltransferase: glyA.
  alpha-D-Ribose 1-phosphate <=> D-Ribose 5-phosphate (R01057, EC 5.4.2.2, 5.4.2.7). Catalysed by phosphoglucomutase: DA803_00410; phosphopentomutase: DA803_02625.
  UMP <=> Uracil. UMP + Diphosphate <=> Uracil + 5-Phospho-alpha-D-ribose 1-diphosphate (R00966, EC 2.4.2.9). Catalysed by uracil phosphoribosyltransferase: DA803_01875.
  Thiamin diphosphate <=> Thiamin monophosphate. Thiamin diphosphate + H2O <=> Thiamin monophosphate + Orthophosphate (R00615, EC 3.6.1.-). Catalysed by ribosome biogenesis GTPase / thiamine phosphate phosphatase: rsgA.
  Thiamin diphosphate <=> Thiamin triphosphate. Thiamin diphosphate + ADP <=> Thiamin triphosphate + AMP (R11319, EC 2.7.4.3). Catalysed by adenylate kinase: DA803_00805.
  D-Glucuronolactone <=> D-Glucarate. D-Glucuronolactone + NAD+ + 2 H2O <=> D-Glucarate + NADH + H+ (R02957, EC 1.2.1.3). Catalysed by aldehyde dehydrogenase (NAD+): DA803_01720.
  Indole-3-acetaldehyde <=> Indole-3-acetate. Indole-3-acetaldehyde + NAD+ + H2O <=> Indole-3-acetate + NADH + H+ (R02678, EC 1.2.1.3). Catalysed by aldehyde dehydrogenase (NAD+): DA803_01720.
  Nicotinate D-ribonucleotide <=> Nicotinate. Nicotinate D-ribonucleotide + Diphosphate + ADP + Orthophosphate <=> Nicotinate + 5-Phospho-alpha-D-ribose 1-diphosphate + ATP + H2O + H+ (R01724, EC 6.3.4.21). Catalysed by nicotinate phosphoribosyltransferase: DA803_01850.
  Nicotinate D-ribonucleoside <=> Nicotinate. Nicotinate D-ribonucleoside + Orthophosphate <=> Nicotinate + alpha-D-Ribose 1-phosphate + H+ (R02295, EC 2.4.2.1). Catalysed by purine-nucleoside phosphorylase: deoD.
  dGDP <=> dGTP. dGTP + Pyruvate <=> dGDP + Phosphoenolpyruvate (R01858, EC 2.7.1.40). Catalysed by pyruvate kinase: pyk.
  dGDP <=> dGMP. ATP + dGMP <=> ADP + dGDP (R02090, EC 2.7.4.8). Catalysed by guanylate kinase: DA803_03065.
  dCDP <=> dCMP. ATP + dCMP <=> ADP + dCDP (R01665, EC 2.7.4.25). Catalysed by CMP/dCMP kinase: cmk.
  L-Citrulline <=> L-Arginine. L-Arginine + H2O <=> L-Citrulline + Ammonia (R00552, EC 3.5.3.6). Catalysed by arginine deiminase: arcA (DA803_00345).
  Thymine <=> Thymidine. Thymidine + Orthophosphate <=> Thymine + 2-Deoxy-D-ribose 1-phosphate (R01570, EC 2.4.2.2). Catalysed by pyrimidine-nucleoside phosphorylase: DA803_01890.
  Thymidine <=> dTMP. ATP + Thymidine <=> ADP + dTMP (R01567, EC 2.7.1.21). Catalysed by thymidine kinase: DA803_00540.
  Propanoate <=> Propanoyl phosphate. ATP + Propanoate <=> ADP + Propanoyl phosphate (R01353, EC 2.7.2.1). Catalysed by acetate kinase: DA803_02485.
  4-Aminobutyraldehyde <=> 4-Aminobutanoate. 4-Aminobutyraldehyde + NADP+ + H2O <=> 4-Aminobutanoate + NADPH + H+ (R01986, EC 1.2.1.3). Catalysed by aldehyde dehydrogenase (NAD+): DA803_01720.
  4-Aminobutyraldehyde <=> 4-Aminobutanoate. 4-Aminobutyraldehyde + NAD+ + H2O <=> 4-Aminobutanoate + NADH + H+ (R02549, EC 1.2.1.3). Catalysed by aldehyde dehydrogenase (NAD+): DA803_01720.
  3'-Phosphoadenylyl sulfate <=> Adenylyl sulfate. 3'-Phosphoadenylyl sulfate + H2O <=> Adenylyl sulfate + Orthophosphate (R00508, EC 3.1.3.7). Catalysed by bifunctional oligoribonuclease and PAP phosphatase NrnA: DA803_00605, DA803_01920, DA803_01925.
  sn-Glycerol 3-phosphate <=> Glycerone phosphate. sn-Glycerol 3-phosphate + NAD+ <=> Glycerone phosphate + NADH + H+ (R00842, EC 1.1.1.94). Catalysed by glycerol-3-phosphate dehydrogenase (NAD(P)+): DA803_01320.
  sn-Glycerol 3-phosphate <=> Glycerone phosphate. sn-Glycerol 3-phosphate + NADP+ <=> Glycerone phosphate + NADPH + H+ (R00844, EC 1.1.1.94). Catalysed by glycerol-3-phosphate dehydrogenase (NAD(P)+): DA803_01320.
  sn-Glycerol 3-phosphate <=> 1-Acyl-sn-glycerol 3-phosphate. Acyl phosphate + sn-Glycerol 3-phosphate <=> 1-Acyl-sn-glycerol 3-phosphate + Orthophosphate (R12241, EC 2.3.1.275). Catalysed by acyl phosphate:glycerol-3-phosphate acyltransferase: plsY (DA803_02795).
  CDP-diacylglycerol <=> Phosphatidylglycerophosphate. CDP-diacylglycerol + sn-Glycerol 3-phosphate <=> CMP + Phosphatidylglycerophosphate (R01801, EC 2.7.8.5). Catalysed by CDP-diacylglycerol---glycerol-3-phosphate 3-phosphatidyltransferase: pgsA (DA803_01135).
  D-Glucose 6-phosphate <=> D-Fructose 6-phosphate (R00771, EC 5.3.1.9). Catalysed by glucose-6-phosphate isomerase: DA803_00080.
  Cys-Gly <=> Glycine + L-Cysteine. Cys-Gly + H2O <=> L-Cysteine + Glycine (R00899, EC 3.4.11.1). Catalysed by leucyl aminopeptidase: DA803_02760, DA803_02765.
  R-S-Cysteinylglycine <=> S-Substituted L-cysteine. R-S-Cysteinylglycine + H2O <=> S-Substituted L-cysteine + Glycine (R04951, EC 3.4.11.1). Catalysed by leucyl aminopeptidase: DA803_02760, DA803_02765.
  Peptide <=> L-Proline. Peptide + H2O <=> L-Proline + Peptide (R00135, EC 3.4.11.5). Catalysed by proline iminopeptidase: pip (DA803_03135).
  P1,P4-Bis(5'-uridyl) tetraphosphate <=> UTP. P1,P4-Bis(5'-uridyl) tetraphosphate + H2O <=> UTP + UMP (R00969, EC 3.6.1.17). Catalysed by bis(5'-nucleosidyl)-tetraphosphatase: DA803_01570.
  P1,P4-Bis(5'-guanosyl) tetraphosphate <=> GTP. P1,P4-Bis(5'-guanosyl) tetraphosphate + H2O <=> GTP + GMP (R01232, EC 3.6.1.17). Catalysed by bis(5'-nucleosidyl)-tetraphosphatase: DA803_01570.
  Imidazole-4-acetaldehyde <=> Imidazole-4-acetate. Imidazole-4-acetaldehyde + NAD+ + H2O <=> Imidazole-4-acetate + NADH + H+ (R04065, EC 1.2.1.3). Catalysed by aldehyde dehydrogenase (NAD+): DA803_01720.
  Nicotinamide-beta-riboside <=> Nicotinamide. Nicotinamide-beta-riboside + Orthophosphate <=> Nicotinamide + alpha-D-Ribose 1-phosphate (R02294, EC 2.4.2.1). Catalysed by purine-nucleoside phosphorylase: deoD.
  Nicotinamide D-ribonucleotide <=> NAD+. ATP + Nicotinamide D-ribonucleotide <=> Diphosphate + NAD+ (R00137, EC 2.7.7.18). Catalysed by nicotinate-nucleotide adenylyltransferase: nadD.
  Deoxycytidine <=> Deoxyuridine. Deoxycytidine + H2O <=> Deoxyuridine + Ammonia (R02485, EC 3.5.4.5). Catalysed by cytidine deaminase: DA803_00945.
  Deoxyuridine <=> dUMP. ATP + Deoxyuridine <=> ADP + dUMP (R02099, EC 2.7.1.21). Catalysed by thymidine kinase: DA803_00540.
  Deoxyuridine <=> Uracil. Deoxyuridine + Orthophosphate <=> Uracil + 2-Deoxy-D-ribose 1-phosphate (R02484, EC 2.4.2.2, 2.4.2.1). Catalysed by pyrimidine-nucleoside phosphorylase: DA803_01890; purine-nucleoside phosphorylase: deoD.
  beta-D-Fructose 6-phosphate <=> alpha-D-Glucose 6-phosphate. alpha-D-Glucose 6-phosphate <=> beta-D-Fructose 6-phosphate (R02740, EC 5.3.1.9). Catalysed by glucose-6-phosphate isomerase: DA803_00080.
  2-Deoxy-D-ribose 1-phosphate <=> 2-Deoxy-D-ribose 5-phosphate (R02749, EC 5.4.2.7). Catalysed by phosphopentomutase: DA803_02625.
  2-Deoxy-D-ribose 5-phosphate <=> D-Glyceraldehyde 3-phosphate. 2-Deoxy-D-ribose 5-phosphate <=> D-Glyceraldehyde 3-phosphate + Acetaldehyde (R01066, EC 4.1.2.4). Catalysed by deoxyribose-phosphate aldolase: deoC (DA803_01885).
  P1,P4-Bis(5'-xanthosyl) tetraphosphate <=> XTP. P1,P4-Bis(5'-xanthosyl) tetraphosphate + H2O <=> XTP + Xanthosine 5'-phosphate (R02805, EC 3.6.1.17). Catalysed by bis(5'-nucleosidyl)-tetraphosphatase: DA803_01570.
  3-Mercaptolactate <=> Mercaptopyruvate. 3-Mercaptolactate + NAD+ <=> Mercaptopyruvate + NADH + H+ (R03104, EC 1.1.1.27). Catalysed by L-lactate dehydrogenase: DA803_00085.
  4-Trimethylammoniobutanal <=> 4-Trimethylammoniobutanoate. 4-Trimethylammoniobutanal + NAD+ + H2O <=> 4-Trimethylammoniobutanoate + NADH + H+ (R03283, EC 1.2.1.3). Catalysed by aldehyde dehydrogenase (NAD+): DA803_01720.
  2',3'-Cyclic AMP <=> 3'-AMP. 2',3'-Cyclic AMP + H2O <=> 3'-AMP (R03537, EC 3.1.4.16). Catalysed by 2',3'-cyclic-nucleotide 2'-phosphodiesterase: DA803_02160.
  2',3'-Cyclic UMP <=> 3'-UMP. 2',3'-Cyclic UMP + H2O <=> 3'-UMP (R03538, EC 3.1.4.16). Catalysed by 2',3'-cyclic-nucleotide 2'-phosphodiesterase: DA803_02160.
  Carbamate <=> Carbamoyl phosphate. ATP + Carbamate <=> ADP + Carbamoyl phosphate (R01395, EC 2.7.2.2). Catalysed by carbamate kinase: DA803_00300.
  D-Allose 6-phosphate <=> D-Allulose 6-phosphate (R09030, EC 5.3.1.6). Catalysed by ribose 5-phosphate isomerase B: DA803_01945.
  L-Selenocysteine <=> L-Alanine + Hydrogen selenide. L-Selenocysteine + Reduced acceptor <=> Hydrogen selenide + L-Alanine + Acceptor (R03599, EC 4.4.1.16). Catalysed by cysteine desulfurase / selenocysteine lyase: DA803_02145.
  Glutaminyl-tRNA <=> L-Glutamyl-tRNA(Gln). Glutaminyl-tRNA + L-Glutamate + Orthophosphate + ADP <=> L-Glutamyl-tRNA(Gln) + L-Glutamine + ATP + H2O (R03905, EC 6.3.5.7). Catalysed by aspartyl-tRNA(Asn)/glutamyl-tRNA(Gln) amidotransferase subunit A: DA803_01790; aspartyl-tRNA(Asn)/glutamyl-tRNA(Gln) amidotransferase subunit B: DA803_01795.
  L-Glutamyl-tRNA(Gln) <=> L-Glutamate. ATP + L-Glutamate + tRNA(Gln) <=> AMP + Diphosphate + L-Glutamyl-tRNA(Gln) (R03651, EC 6.1.1.24). Catalysed by nondiscriminating glutamyl-tRNA synthetase: DA803_02805.
  2',3'-Cyclic CMP <=> 3'-CMP. 2',3'-Cyclic CMP + H2O <=> 3'-CMP (R03929, EC 3.1.4.16). Catalysed by 2',3'-cyclic-nucleotide 2'-phosphodiesterase: DA803_02160.
  5-Hydroxyindoleacetaldehyde <=> 5-Hydroxyindoleacetate. 5-Hydroxyindoleacetaldehyde + NAD+ + H2O <=> 5-Hydroxyindoleacetate + H+ + NADH (R04903, EC 1.2.1.3). Catalysed by aldehyde dehydrogenase (NAD+): DA803_01720.
  L-Selenomethionine <=> Selenomethionyl-tRNA(Met). ATP + L-Selenomethionine + tRNA(Met) <=> AMP + Diphosphate + Selenomethionyl-tRNA(Met) (R04773, EC 6.1.1.10). Catalysed by methionyl-tRNA synthetase: DA803_02405.
  2',3'-Cyclic GMP <=> Guanosine 3'-phosphate. 2',3'-Cyclic GMP + H2O <=> Guanosine 3'-phosphate (R05135, EC 3.1.4.16). Catalysed by 2',3'-cyclic-nucleotide 2'-phosphodiesterase: DA803_02160.
  trans-3-Chloroacrylic acid <=> trans-3-Chloroallyl aldehyde. trans-3-Chloroallyl aldehyde + H2O <=> trans-3-Chloroacrylic acid + 2 H+ (R05237, EC 1.2.1.3). Catalysed by aldehyde dehydrogenase (NAD+): DA803_01720.
  cis-3-Chloroacrylic acid <=> cis-3-Chloroallyl aldehyde. cis-3-Chloroallyl aldehyde + H2O <=> cis-3-Chloroacrylic acid + 2 H+ (R05238, EC 1.2.1.3). Catalysed by aldehyde dehydrogenase (NAD+): DA803_01720.
  Chloroacetic acid <=> Chloroacetaldehyde. Chloroacetaldehyde + NAD+ + H2O <=> Chloroacetic acid + NADH + H+ (R05286, EC 1.2.1.3). Catalysed by aldehyde dehydrogenase (NAD+): DA803_01720.
  Acyl-[acyl-carrier protein] <=> Acyl phosphate. Acyl-[acyl-carrier protein] + Orthophosphate <=> Acyl phosphate + Acyl-carrier protein (R12240, EC 2.3.1.274). Catalysed by phosphate acyltransferase: DA803_03015.

## Other genes on the map
  DA803_00505: hypothetical protein [K02109]
  DA803_00275: ATP F0F1 synthase subunit alpha [K02111; EC 7.1.2.2, 7.2.2.1]
  DA803_00515: F0F1 ATP synthase subunit alpha [K02111; EC 7.1.2.2, 7.2.2.1]
  DA803_00280: F0F1 ATP synthase subunit beta [K02112; EC 7.1.2.2, 7.2.2.1]
  atpD (DA803_00525): F0F1 ATP synthase subunit beta [K02112; EC 7.1.2.2, 7.2.2.1]
  atpH (DA803_00510): ATP synthase F1 subunit delta [K02113]
  DA803_00530: hypothetical protein [K02114]
  atpG (DA803_00520): ATP synthase F1 subunit gamma [K02115]

Name of this pathway: Metabolic pathways - Mycoplasma phocae
KEGG pathway mpho01100
Class: Pathway map

## Modules complete in this genome
  Glycolysis, core module involving three-carbon compounds (M00002)
  PRPP biosynthesis, ribose-5P => PRPP (M00005)
  F-type ATPase, prokaryotes and chloroplasts (M00157)
